AGORA2 Helicobacter pylori 52: Glycerophospholipid metabolism (part 1 of 2)
Organism: Helicobacter pylori 52
143 reactions and 29 genes.
Reactions are grouped by the subsystem they have in other AGORA2 strains.

- S-Adenosyl-L-homocysteine + H2O => Adenine + S-Ribosyl-L-homocysteine in the cytoplasm. S-adenosylhomocysteine nucleosidase (EC 3.2.2.9), no gene assigned.
- 14-methyl-hexa-decanoyl-ACP + CoA <=> acyl carrier protein + fa12coa,Anteiso-C17:0 CoA Anteisoheptadecanoyl-CoA in the cytoplasm. 14-methyl-hexa-decanoyl-ACP[acyl-carrier-protein] transferase (EC 2.3.1.180), encoded by HPKB_RS00520 or WP_001198983.1. MetaNetX MNXR53361.
- 2-methylbutanoyl-CoA(4-) + acyl carrier protein <=> 2-methylbutanoyl-ACP,2-methylbutyryl-ACP + CoA in the cytoplasm. 2-methylbutanoyl-CoA[acyl-carrier-protein] transferase (EC 2.3.1.180), encoded by WP_001198983.1 or HPKB_RS00520. MetaNetX MNXR53357.
- 12-methyl-tetra-decanoyl-ACP + CoA <=> acyl carrier protein + fa4coa,Anteiso-C15:0 CoA Anteisopentadecanoyl-CoA in the cytoplasm. 12-methyl-tetra-decanoyl-ACP[acyl-carrier-protein] transferase (EC 2.3.1.180), encoded by WP_001198983.1 or HPKB_RS00520. MetaNetX MNXR53360.
- acyl carrier protein + isobutyryl-CoA(4-) <=> 2-methylpropionyl-ACP,isobutyryl-ACP + CoA in the cytoplasm. 2-methylpropionyl-CoA[acyl-carrier-protein] transferase (EC 2.3.1.180), encoded by HPKB_RS00520 or WP_001198983.1. MetaNetX MNXR53359.
- 14-methyl-pentadecanoyl-ACP + CoA <=> acyl carrier protein + fa6coa,Iso-C16:0 CoA Isohexadecanoyl-CoA in the cytoplasm. 14-methyl-pentadecanoyl-ACP[acyl-carrier-protein] transferase (EC 2.3.1.180), encoded by WP_001198983.1 or HPKB_RS00520. MetaNetX MNXR53365.
- 15-methyl-hexa-decanoyl-ACP + CoA <=> acyl carrier protein + fa11coa, Iso-C17:0 CoA Isoheptadecanoyl-CoA in the cytoplasm. 15-methyl-hexa-decanoyl-ACP[acyl-carrier-protein] transferase (EC 2.3.1.180), encoded by HPKB_RS00520 or WP_001198983.1. MetaNetX MNXR53363.
- 13-methyl-tetra-decanoyl-ACP + CoA <=> acyl carrier protein + fa3coa,Iso-C15:0 CoA Isopentadecanoyl-CoA in the cytoplasm. 13-methyl-tetra-decanoyl-ACP[acyl-carrier-protein] transferase (EC 2.3.1.180), encoded by WP_001198983.1 or HPKB_RS00520. MetaNetX MNXR53362.
- 12-methyl-tridecanoyl-ACP + CoA <=> acyl carrier protein + fa1coa,Iso-C14:0 CoA Isotetradecanoyl-CoA in the cytoplasm. 12-methyl-tridecanoyl-ACP[acyl-carrier-protein] transferase (EC 2.3.1.180), encoded by WP_001198983.1 or HPKB_RS00520. MetaNetX MNXR53364.
- acyl carrier protein + Isovaleryl-CoA <=> 3-methylbutanoyl-ACP,isovaleryl-ACP + CoA in the cytoplasm. 3-methylbutanoyl-CoA[acyl-carrier-protein] transferase (EC 2.3.1.180), encoded by HPKB_RS00520 or WP_001198983.1. MetaNetX MNXR53358.
- acyl carrier protein + Malonyl-CoA => CoA + Malonyl-[acyl-carrier protein] in the cytoplasm. Malonyl CoAacyl carrier protein S malonyltransferase, encoded by WP_001198983.1 or HPKB_RS00520.
- CoA + Palmitoyl-ACP (n-C16:0ACP) <=> acyl carrier protein + Palmitoyl-CoA (n-C16:0CoA) in the cytoplasm. hexadecanoyl-ACP[acyl-carrier-protein] transferase (EC 2.3.1.180), encoded by HPKB_RS00520 or WP_001198983.1. MetaNetX MNXR78083.
- CoA + Octadecanoyl-ACP (n-C18:0ACP) <=> acyl carrier protein + Stearoyl-CoA (n-C18:0CoA) in the cytoplasm. stearyl-ACP[acyl-carrier-protein] transferase (EC 2.3.1.180), encoded by WP_001198983.1 or HPKB_RS00520. MetaNetX MNXR53368.
- CoA + Myristoyl-ACP (n-C14:0ACP) <=> acyl carrier protein + Tetradecanoyl-CoA (n-C14:0CoA) in the cytoplasm. tetradecanoyl-ACP[acyl-carrier-protein] transferase (EC 2.3.1.180), encoded by WP_001198983.1 or HPKB_RS00520. MetaNetX MNXR53366.
- 1-tetradecanoyl-sn-glycerol 3-phosphate + Tetradecanoyl-CoA (n-C14:0CoA) => CoA + 1,2-ditetradecanoyl-sn-glycerol 3-phosphate in the cytoplasm. myristoyl-1-acylglycerol-3-phosphate O-acyltransferase (EC 2.3.1.51), encoded by WP_000841215.1 or HPKB_RS00270. MetaNetX MNXR94333.
- CTP + H+ + 1,2-ditetradecanoyl-sn-glycerol 3-phosphate => CDP-1,2-ditetradecanoylglycerol + Diphosphate in the cytoplasm. CDP-diacylglycerol synthetase (n-C14:0) (EC 2.7.7.41), encoded by HPKB_RS01140 or WP_000656924.1. MetaNetX MNXR82152.
- CDP-1,2-ditetradecanoylglycerol + H2O => CMP + 2 H+ + 1,2-ditetradecanoyl-sn-glycerol 3-phosphate in the cytoplasm. CDP-Diacylglycerol pyrophostatase (n-C14:0) (EC 3.6.1.26), encoded by HPKB_RS02445. MetaNetX MNXR81884.
- CDP-1,2-ditetradecanoylglycerol + Glycerol 3-phosphate => CMP + H+ + Phosphatidylglycerophosphate (ditetradecanoyl, n-C14:0) in the cytoplasm. Phosphatidylglycerol synthase (n-C14:0) (EC 2.7.8.5), encoded by HPKB_RS02225 or WP_014533420.1. MetaNetX MNXR69693.
- H2O + Phosphatidylglycerophosphate (ditetradecanoyl, n-C14:0) => Phosphatidylglycerol (ditetradecanoyl, n-C14:0) + phosphate in the cytoplasm. phosphatidylglycerol phosphate phosphatase (n-C14:0) (EC 3.1.3.27), encoded by WP_000357349.1 or HPKB_RS03110. MetaNetX MNXR94243.
- CDP-1,2-ditetradecanoylglycerol + L-serine => CMP + H+ + phosphatidylserine (ditetradecanoyl, n-C14:0) in the cytoplasm. Phosphatidylserine syntase (n-C14:0) (EC 2.7.8.8), encoded by HPKB_RS01950 or WP_001122188.1. MetaNetX MNXR69813.
- H+ + phosphatidylserine (ditetradecanoyl, n-C14:0) => CO2 + phosphatidylethanolamine (ditetradecanoyl, n-C14:0) in the cytoplasm. Phosphatidylserine decarboxylase (n-C14:0) (EC 4.1.1.65), encoded by WP_000561113.1. MetaNetX MNXR69802.
- 1-octadecanoyl-sn-glycerol 3-phosphate + Stearoyl-CoA (n-C18:0CoA) => CoA + 1,2-dioctadecanoyl-sn-glycerol 3-phosphate in the cytoplasm. stearoyl-1-acylglycerol-3-phosphate O-acyltransferase (EC 2.3.1.51), encoded by HPKB_RS00270 or WP_000841215.1. MetaNetX MNXR94334.
- CTP + H+ + 1,2-dioctadecanoyl-sn-glycerol 3-phosphate => CDP-1,2-dioctadecanoylglycerol + Diphosphate in the cytoplasm. CDP-diacylglycerol synthetase (n-C18:0) (EC 2.7.7.41), encoded by HPKB_RS01140 or WP_000656924.1. MetaNetX MNXR82154.
- CDP-1,2-dioctadecanoylglycerol + H2O => CMP + 2 H+ + 1,2-dioctadecanoyl-sn-glycerol 3-phosphate in the cytoplasm. CDP-Diacylglycerol pyrophostatase (n-C18:0) (EC 3.6.1.26), encoded by HPKB_RS02445. MetaNetX MNXR81886.
- CDP-1,2-dioctadecanoylglycerol + Glycerol 3-phosphate => CMP + H+ + Phosphatidylglycerophosphate (dioctadecanoyl, n-C18:0) in the cytoplasm. Phosphatidylglycerol synthase (n-C18:0) (EC 2.7.8.5), encoded by HPKB_RS02225 or WP_014533420.1. MetaNetX MNXR69698.
- H2O + Phosphatidylglycerophosphate (dioctadecanoyl, n-C18:0) => Phosphatidylglycerol (dioctadecanoyl, n-C18:0) + phosphate in the cytoplasm. phosphatidylglycerol phosphate phosphatase (n-C18:0) (EC 3.1.3.27), encoded by HPKB_RS03110 or WP_000357349.1. MetaNetX MNXR69686.
- 2 Phosphatidylglycerol (dioctadecanoyl, n-C18:0) <=> cardiolipin (tetraoctadecanoyl, n-C18:0) + Glycerol in the cytoplasm. stearoyl-cardiolipin synthase (EC 2.7.8.-), no gene assigned. MetaNetX MNXR80555.
- 2 Phosphatidylglycerol (14-methyl-hexadecanoyl, anteiso-C17) <=> cardiolipin (14-methyl-hexadecanoyl, anteiso-C17) + Glycerol in the cytoplasm. anteisoheptadecanoyl-cardiolipin synthase (EC 2.7.8.-), no gene assigned. MetaNetX MNXR80557.
- 2 Phosphatidylglycerol (15-methyl-hexadecanoyl, iso-C17) <=> cardiolipin (15-methyl-hexadecanoyl, iso-C17) + Glycerol in the cytoplasm. isoheptadecanoyl-cardiolipin synthase (EC 2.7.8.-), no gene assigned. MetaNetX MNXR80556.
- ATP + Glycerol => ADP + Glycerol 3-phosphate + H+ in the cytoplasm. Glycerol Kinase (EC 2.7.1.30), no gene assigned. Rhea 21647; KEGG R00847; MetaNetX MNXR100348.
- Dodecanoyl-ACP (n-C12:0ACP) + Glycerol 3-phosphate => 1-acyl-sn-glycerol 3-phosphate(2-) + acyl carrier protein in the cytoplasm. glycerol-3-phosphate acyltransferase (C12:0) (EC 2.3.1.15), encoded by WP_014533554.1 or (unknown gene and HPKB_RS07135). MetaNetX MNXR55513.
- 1-acyl-sn-glycerol 3-phosphate(2-) + Dodecanoyl-ACP (n-C12:0ACP) => acyl carrier protein + 1,2-didodecanoyl-sn-glycerol 3-phosphate in the cytoplasm. 1-tetradecanoyl-sn-glycerol 3-phosphate O-acyltransferase (n-C12:0) (EC 2.3.1.51), encoded by HPKB_RS00270 or WP_000841215.1. MetaNetX MNXR68311.
- CTP + H+ + 1,2-didodecanoyl-sn-glycerol 3-phosphate => CDP-1,2-didodecanoylglycerol + Diphosphate in the cytoplasm. CDP-diacylglycerol synthetase (n-C12:0) (EC 2.7.7.41), encoded by WP_000656924.1 or HPKB_RS01140. MetaNetX MNXR68647.
- CDP-1,2-didodecanoylglycerol + H2O => CMP + 2 H+ + 1,2-didodecanoyl-sn-glycerol 3-phosphate in the cytoplasm. CDP-Diacylglycerol pyrophostatase (n-C12:0) (EC 3.6.1.26), encoded by HPKB_RS02445. MetaNetX MNXR68488.
- CDP-1,2-didodecanoylglycerol + Glycerol 3-phosphate => CMP + H+ + Phosphatidylglycerophosphate (didodecanoyl, n-C12:0) in the cytoplasm. Phosphatidylglycerol synthase (n-C12:0) (EC 2.7.8.5), encoded by HPKB_RS02225 or WP_014533420.1. MetaNetX MNXR69692.
- H2O + Phosphatidylglycerophosphate (didodecanoyl, n-C12:0) => Phosphatidylglycerol (didodecanoyl, n-C12:0) + phosphate in the cytoplasm. phosphatidylglycerol phosphate phosphatase (n-C14:0) (EC 3.1.3.27), encoded by HPKB_RS03110 or WP_000357349.1. MetaNetX MNXR69680.
- CDP-1,2-didodecanoylglycerol + L-serine => CMP + H+ + phosphatidylserine (didodecanoyl, n-C12:0) in the cytoplasm. Phosphatidylserine syntase (n-C12:0) (EC 2.7.8.8), encoded by HPKB_RS01950 or WP_001122188.1. MetaNetX MNXR69812.
- H+ + phosphatidylserine (didodecanoyl, n-C12:0) => CO2 + phosphatidylethanolamine (didodecanoyl, n-C12:0) in the cytoplasm. Phosphatidylserine decarboxylase (n-C12:0) (EC 4.1.1.65), encoded by WP_000561113.1. MetaNetX MNXR84034.
- Glycerol 3-phosphate + Myristoyl-ACP (n-C14:0ACP) => 1-tetradecanoyl-sn-glycerol 3-phosphate + acyl carrier protein in the cytoplasm. glycerol-3-phosphate acyltransferase (C14:0) (EC 2.3.1.15), encoded by WP_014533554.1 or (unknown gene and HPKB_RS07135). MetaNetX MNXR69065.
- 1-tetradecanoyl-sn-glycerol 3-phosphate + Myristoyl-ACP (n-C14:0ACP) => acyl carrier protein + 1,2-ditetradecanoyl-sn-glycerol 3-phosphate in the cytoplasm. 1-tetradecanoyl-sn-glycerol 3-phosphate O-acyltransferase (n-C14:0) (EC 2.3.1.51), encoded by WP_000841215.1 or HPKB_RS00270. MetaNetX MNXR81582.
- Glycerol 3-phosphate + cis-tetradec-7-enoyl-[acyl-carrier protein] (n-C14:1) => 1-tetradec-7-enoyl-sn-glycerol 3-phosphate + acyl carrier protein in the cytoplasm. glycerol-3-phosphate acyltransferase (C14:1) (EC 2.3.1.15), encoded by WP_014533554.1 or (unknown gene and HPKB_RS07135). MetaNetX MNXR69066.
- 1-tetradec-7-enoyl-sn-glycerol 3-phosphate + cis-tetradec-7-enoyl-[acyl-carrier protein] (n-C14:1) => acyl carrier protein + 1,2-ditetradec-7-enoyl-sn-glycerol 3-phosphate in the cytoplasm. 1-tetradec-7-enoyl-sn-glycerol 3-phosphate O-acyltransferase (n-C14:1) (EC 2.3.1.51), encoded by HPKB_RS00270 or WP_000841215.1. MetaNetX MNXR68313.
- CTP + H+ + 1,2-ditetradec-7-enoyl-sn-glycerol 3-phosphate => CDP-1,2-ditetradec-7-enoylglycerol + Diphosphate in the cytoplasm. CDP-diacylglycerol synthetase (n-C14:1) (EC 2.7.7.41), encoded by HPKB_RS01140 or WP_000656924.1. MetaNetX MNXR68649.
- CDP-1,2-ditetradec-7-enoylglycerol + H2O => CMP + 2 H+ + 1,2-ditetradec-7-enoyl-sn-glycerol 3-phosphate in the cytoplasm. CDP-Diacylglycerol pyrophostatase (n-C14:1) (EC 3.6.1.26), encoded by HPKB_RS02445. MetaNetX MNXR68490.
- CDP-1,2-ditetradec-7-enoylglycerol + Glycerol 3-phosphate => CMP + H+ + Phosphatidylglycerophosphate (ditetradec-7-enoyl, n-C14:1) in the cytoplasm. Phosphatidylglycerol synthase (n-C14:1) (EC 2.7.8.5), encoded by HPKB_RS02225 or WP_014533420.1. MetaNetX MNXR69694.
- H2O + Phosphatidylglycerophosphate (ditetradec-7-enoyl, n-C14:1) => Phosphatidylglycerol (ditetradec-7-enoyl, n-C14:1) + phosphate in the cytoplasm. phosphatidylglycerol phosphate phosphatase (n-C14:1) (EC 3.1.3.27), encoded by HPKB_RS03110 or WP_000357349.1. MetaNetX MNXR94244.
- CDP-1,2-ditetradec-7-enoylglycerol + L-serine => CMP + H+ + phosphatidylserine (ditetradec-7-enoyl, n-C14:1) in the cytoplasm. Phosphatidylserine syntase (n-C14:1) (EC 2.7.8.8), encoded by WP_001122188.1 or HPKB_RS01950. MetaNetX MNXR69814.
- H+ + phosphatidylserine (ditetradec-7-enoyl, n-C14:1) => CO2 + phosphatidylethanolamine (ditetradec-7-enoyl, n-C14:1) in the cytoplasm. Phosphatidylserine decarboxylase (n-C14:1) (EC 4.1.1.65), encoded by WP_000561113.1. MetaNetX MNXR94266.
- Glycerol 3-phosphate + Palmitoyl-ACP (n-C16:0ACP) => 1-hexadecanoyl-sn-glycerol 3-phosphate + acyl carrier protein in the cytoplasm. glycerol-3-phosphate acyltransferase (C16:0) (EC 2.3.1.15), encoded by WP_014533554.1 or (HPKB_RS07135 and unknown gene). MetaNetX MNXR69067.
- 1-hexadecanoyl-sn-glycerol 3-phosphate + Palmitoyl-CoA (n-C16:0CoA) => CoA + 1,2-dihexadecanoyl-sn-glycerol 3-phosphate in the cytoplasm. palmitoyl-1-acylglycerol-3-phosphate O-acyltransferase (EC 2.3.1.51), encoded by HPKB_RS00270 or WP_000841215.1. MetaNetX MNXR94332.
- CTP + H+ + 1,2-dihexadecanoyl-sn-glycerol 3-phosphate => CDP-1,2-dihexadecanoylglycerol + Diphosphate in the cytoplasm. CDP-diacylglycerol synthetase (n-C16:0) (EC 2.7.7.41), encoded by WP_000656924.1 or HPKB_RS01140. MetaNetX MNXR82153.
- CDP-1,2-dihexadecanoylglycerol + H2O => CMP + 2 H+ + 1,2-dihexadecanoyl-sn-glycerol 3-phosphate in the cytoplasm. CDP-Diacylglycerol pyrophostatase (n-C16:0) (EC 3.6.1.26), encoded by HPKB_RS02445. MetaNetX MNXR81885.
- CDP-1,2-dihexadecanoylglycerol + Glycerol 3-phosphate => CMP + H+ + Phosphatidylglycerophosphate (dihexadecanoyl, n-C16:0) in the cytoplasm. Phosphatidylglycerol synthase (n-C16:0) (EC 2.7.8.5), encoded by HPKB_RS02225 or WP_014533420.1. MetaNetX MNXR69695.
- H2O + Phosphatidylglycerophosphate (dihexadecanoyl, n-C16:0) => Phosphatidylglycerol (dihexadecanoyl, n-C16:0) + phosphate in the cytoplasm. phosphatidylglycerol phosphate phosphatase (n-C16:0) (EC 3.1.3.27), encoded by HPKB_RS03110 or WP_000357349.1. MetaNetX MNXR69683.
- CDP-1,2-dihexadecanoylglycerol + L-serine => CMP + H+ + phosphatidylserine (dihexadecanoyl, n-C16:0) in the cytoplasm. Phosphatidylserine syntase (n-C16:0) (EC 2.7.8.8), encoded by HPKB_RS01950 or WP_001122188.1. MetaNetX MNXR69815.
- H+ + phosphatidylserine (dihexadecanoyl, n-C16:0) => CO2 + phosphatidylethanolamine (dihexadecanoyl, n-C16:0) in the cytoplasm. Phosphatidylserine decarboxylase (n-C16:0) (EC 4.1.1.65), encoded by WP_000561113.1. MetaNetX MNXR69804.
- 1-hexadecanoyl-sn-glycerol 3-phosphate + Palmitoyl-ACP (n-C16:0ACP) => acyl carrier protein + 1,2-dihexadecanoyl-sn-glycerol 3-phosphate in the cytoplasm. 1-hexadecanoyl-sn-glycerol 3-phosphate O-acyltransferase (n-C16:0) (EC 2.3.1.51), encoded by WP_000841215.1 or HPKB_RS00270. MetaNetX MNXR81583.
- Glycerol 3-phosphate + cis-hexadec-9-enoyl-[acyl-carrier protein] (n-C16:1) => 1-hexadec-9-enoyl-sn-glycerol 3-phosphate + acyl carrier protein in the cytoplasm. glycerol-3-phosphate acyltransferase (C16:1) (EC 2.3.1.15), encoded by WP_014533554.1 or (unknown gene and HPKB_RS07135). MetaNetX MNXR82925.
- 1-hexadec-9-enoyl-sn-glycerol 3-phosphate + cis-hexadec-9-enoyl-[acyl-carrier protein] (n-C16:1) => acyl carrier protein + 1,2-dihexadec-9-enoyl-sn-glycerol 3-phosphate in the cytoplasm. 1-hexadec-7-enoyl-sn-glycerol 3-phosphate O-acyltransferase (n-C16:1) (EC 2.3.1.51), encoded by WP_000841215.1 or HPKB_RS00270. MetaNetX MNXR81585.
- CTP + H+ + 1,2-dihexadec-9-enoyl-sn-glycerol 3-phosphate => CDP-1,2-dihexadec-9-enoylglycerol + Diphosphate in the cytoplasm. CDP-diacylglycerol synthetase (n-C16:1) (EC 2.7.7.41), encoded by WP_000656924.1 or HPKB_RS01140. MetaNetX MNXR68652.
- CDP-1,2-dihexadec-9-enoylglycerol + H2O => CMP + 2 H+ + 1,2-dihexadec-9-enoyl-sn-glycerol 3-phosphate in the cytoplasm. CDP-Diacylglycerol pyrophostatase (n-C16:1) (EC 3.6.1.26), encoded by HPKB_RS02445. MetaNetX MNXR68493.
- CDP-1,2-dihexadec-9-enoylglycerol + Glycerol 3-phosphate => CMP + H+ + Phosphatidylglycerophosphate (dihexadec-9-enoyl, n-C16:1) in the cytoplasm. Phosphatidylglycerol synthase (n-C16:1) (EC 2.7.8.5), encoded by HPKB_RS02225 or WP_014533420.1. MetaNetX MNXR69697.
- H2O + Phosphatidylglycerophosphate (dihexadec-9-enoyl, n-C16:1) => Phosphatidylglycerol (dihexadec-9-enoyl, n-C16:1) + phosphate in the cytoplasm. phosphatidylglycerol phosphate phosphatase (n-C16:1) (EC 3.1.3.27), encoded by HPKB_RS03110 or WP_000357349.1. MetaNetX MNXR69685.
- CDP-1,2-dihexadec-9-enoylglycerol + L-serine => CMP + H+ + phosphatidylserine (dihexadec-9-enoyl, n-C16:1) in the cytoplasm. Phosphatidylserine syntase (n-C16:1) (EC 2.7.8.8), encoded by WP_001122188.1 or HPKB_RS01950. MetaNetX MNXR69816.
- H+ + phosphatidylserine (dihexadec-9-enoyl, n-C16:1) => CO2 + phosphatidylethanolamine (dihexadec-9enoyl, n-C16:1) in the cytoplasm. Phosphatidylserine decarboxylase (n-C16:1) (EC 4.1.1.65), encoded by WP_000561113.1. MetaNetX MNXR84036.
- Glycerol 3-phosphate + Octadecanoyl-ACP (n-C18:0ACP) => 1-octadecanoyl-sn-glycerol 3-phosphate + acyl carrier protein in the cytoplasm. glycerol-3-phosphate acyltransferase (C18:0) (EC 2.3.1.15), encoded by WP_014533554.1 or (HPKB_RS07135 and unknown gene). MetaNetX MNXR82926.
- 1-octadecanoyl-sn-glycerol 3-phosphate + Octadecanoyl-ACP (n-C18:0ACP) => acyl carrier protein + 1,2-dioctadecanoyl-sn-glycerol 3-phosphate in the cytoplasm. 1-octadecanoyl-sn-glycerol 3-phosphate O-acyltransferase (n-C18:0) (EC 2.3.1.51), encoded by HPKB_RS00270 or WP_000841215.1. MetaNetX MNXR81586.
- Glycerol 3-phosphate + cis-octadec-11-enoyl-[acyl-carrier protein] (n-C18:1) => 1-octadec-11-enoyl-sn-glycerol 3-phosphate + acyl carrier protein in the cytoplasm. glycerol-3-phosphate acyltransferase (C18:1) (EC 2.3.1.15), encoded by WP_014533554.1 or (HPKB_RS07135 and unknown gene). MetaNetX MNXR82928.
- 1-octadec-11-enoyl-sn-glycerol 3-phosphate + cis-octadec-11-enoyl-[acyl-carrier protein] (n-C18:1) => acyl carrier protein + 1,2-dioctadec-11-enoyl-sn-glycerol 3-phosphate in the cytoplasm. 1-octadec-7-enoyl-sn-glycerol 3-phosphate O-acyltransferase (n-C18:1) (EC 2.3.1.51), encoded by HPKB_RS00270 or WP_000841215.1. MetaNetX MNXR81588.
- CTP + H+ + 1,2-dioctadec-11-enoyl-sn-glycerol 3-phosphate => CDP-1,2-dioctadec-11-enoylglycerol + Diphosphate in the cytoplasm. CDP-diacylglycerol synthetase (n-C18:1) (EC 2.7.7.41), encoded by HPKB_RS01140 or WP_000656924.1. MetaNetX MNXR68654.
- CDP-1,2-dioctadec-11-enoylglycerol + H2O => CMP + 2 H+ + 1,2-dioctadec-11-enoyl-sn-glycerol 3-phosphate in the cytoplasm. CDP-Diacylglycerol pyrophostatase (n-C18:1) (EC 3.6.1.26), encoded by HPKB_RS02445. MetaNetX MNXR68495.
- CDP-1,2-dioctadec-11-enoylglycerol + Glycerol 3-phosphate => CMP + H+ + Phosphatidylglycerophosphate (dioctadec-11-enoyl, n-C18:1) in the cytoplasm. Phosphatidylglycerol synthase (n-C18:1) (EC 2.7.8.5), encoded by WP_014533420.1 or HPKB_RS02225. MetaNetX MNXR69699.
- H2O + Phosphatidylglycerophosphate (dioctadec-11-enoyl, n-C18:1) => Phosphatidylglycerol (dioctadec-11-enoyl, n-C18:1) + phosphate in the cytoplasm. phosphatidylglycerol phosphate phosphatase (n-C18:1) (EC 3.1.3.27), encoded by HPKB_RS03110 or WP_000357349.1. MetaNetX MNXR69687.
- CDP-1,2-dioctadec-11-enoylglycerol + L-serine => CMP + H+ + phosphatidylserine (dioctadec-11-enoyl, n-C18:1) in the cytoplasm. Phosphatidylserine syntase (n-C18:1) (EC 2.7.8.8), encoded by WP_001122188.1 or HPKB_RS01950. MetaNetX MNXR69818.
- H+ + phosphatidylserine (dioctadec-11-enoyl, n-C18:1) => CO2 + phosphatidylethanolamine (dioctadec-11-enoyl, n-C18:1) in the cytoplasm. Phosphatidylserine decarboxylase (n-C18:1) (EC 4.1.1.65), encoded by WP_000561113.1. MetaNetX MNXR69807.
- fa4coa,Anteiso-C15:0 CoA Anteisopentadecanoyl-CoA + Glycerol 3-phosphate + H+ => 1-anteisopentadecanoyl-sn-glycerol 3-phosphate (12-methyl-tetradecanoyl, anteiso-C15) + CoA in the cytoplasm. anteisopentadecanoyl-glycerol-3-phosphate O-acyltransferase (EC 2.3.1.15), encoded by WP_014533554.1 or (HPKB_RS07135 and unknown gene). MetaNetX MNXR28666.